One subsystem of AGORA2 Bacillus cereus HuA4 10, a genome-scale metabolic model of Bacillus cereus HuA4 10, version 2.01: 201 reactions and 258 genes (part 2 of 2).

- ATP [cytosol] + Glycyl-L-glutamate [extracellular space] + Water [cytosol] => ADP [cytosol] + Glycyl-L-glutamate [cytosol] + proton [cytosol] + hydrogenphosphate [cytosol]. Glycyl-L-glutamate transport via ABC system, encoded by (IGC_RS21275 or IGC_RS22605 or IGC_RS25790 or IGC_RS25605) or (IGC_RS15645 or IGC_RS16200 or IGC_RS23075 or IGC_RS22615 or IGC_RS21285 or IGC_RS25595) or (IGC_RS22610 or IGC_RS27325 or IGC_RS25600 or IGC_RS25785 or IGC_RS21280) or (IGC_RS22895 or IGC_RS10025 or IGC_RS21295 or IGC_RS22625 or IGC_RS13105 or IGC_RS25635 or IGC_RS10020 or IGC_RS25610 or IGC_RS10015 or IGC_RS27345 or IGC_RS13285 or IGC_RS21265 or IGC_RS18110 or IGC_RS25630 or IGC_RS17290).
- Glycylleucine [extracellular space] + proton [extracellular space] => Glycylleucine [cytosol] + proton [cytosol]. Transport of Glycylleucine by the Apical Pept1 Amino Acid Transporters, encoded by (IGC_RS21275 or IGC_RS25605 or IGC_RS25790 or IGC_RS22605) or (IGC_RS25595 or IGC_RS22615 or IGC_RS23075 or IGC_RS21285 or IGC_RS16200 or IGC_RS15645) or (IGC_RS21280 or IGC_RS25785 or IGC_RS25600 or IGC_RS27325 or IGC_RS22610) or (IGC_RS10015 or IGC_RS25610 or IGC_RS27345 or IGC_RS17290 or IGC_RS25630 or IGC_RS18110 or IGC_RS13285 or IGC_RS21265 or IGC_RS10025 or IGC_RS21295 or IGC_RS22895 or IGC_RS10020 or IGC_RS25635 or IGC_RS22625 or IGC_RS13105).
- ATP [cytosol] + Glycyl-L-methionine [extracellular space] + Water [cytosol] => ADP [cytosol] + Glycyl-L-methionine [cytosol] + proton [cytosol] + hydrogenphosphate [cytosol]. Glycyl-L-methionine transport via ABC system, encoded by (IGC_RS25605 or IGC_RS25790 or IGC_RS22605 or IGC_RS21275) or (IGC_RS25595 or IGC_RS15645 or IGC_RS16200 or IGC_RS21285 or IGC_RS23075 or IGC_RS22615) or (IGC_RS27325 or IGC_RS21280 or IGC_RS25600 or IGC_RS25785 or IGC_RS22610) or (IGC_RS17290 or IGC_RS25630 or IGC_RS18110 or IGC_RS21265 or IGC_RS13285 or IGC_RS27345 or IGC_RS25610 or IGC_RS10015 or IGC_RS25635 or IGC_RS10020 or IGC_RS13105 or IGC_RS22625 or IGC_RS21295 or IGC_RS10025 or IGC_RS22895).
- ATP [cytosol] + Glycylphenylalanine [extracellular space] + Water [cytosol] => ADP [cytosol] + Glycylphenylalanine [cytosol] + proton [cytosol] + hydrogenphosphate [cytosol]. Glycyl-L-phenylalanine transport via ABC system, encoded by (IGC_RS22605 or IGC_RS25790 or IGC_RS25605 or IGC_RS21275) or (IGC_RS15645 or IGC_RS16200 or IGC_RS21285 or IGC_RS23075 or IGC_RS22615 or IGC_RS25595) or (IGC_RS22610 or IGC_RS21280 or IGC_RS25600 or IGC_RS25785 or IGC_RS27325) or (IGC_RS10020 or IGC_RS25635 or IGC_RS22625 or IGC_RS13105 or IGC_RS10025 or IGC_RS21295 or IGC_RS22895 or IGC_RS25630 or IGC_RS18110 or IGC_RS17290 or IGC_RS13285 or IGC_RS21265 or IGC_RS25610 or IGC_RS10015 or IGC_RS27345).
- ATP [cytosol] + Glycylproline [extracellular space] + Water [cytosol] => ADP [cytosol] + Glycylproline [cytosol] + proton [cytosol] + hydrogenphosphate [cytosol]. Glycyl-L-proline transport via ABC system, encoded by (IGC_RS21275 or IGC_RS25605 or IGC_RS25790 or IGC_RS22605) or (IGC_RS25595 or IGC_RS21285 or IGC_RS23075 or IGC_RS22615 or IGC_RS16200 or IGC_RS15645) or (IGC_RS22610 or IGC_RS27325 or IGC_RS25600 or IGC_RS25785 or IGC_RS21280) or (IGC_RS27345 or IGC_RS10015 or IGC_RS25610 or IGC_RS18110 or IGC_RS25630 or IGC_RS17290 or IGC_RS21265 or IGC_RS13285 or IGC_RS21295 or IGC_RS10025 or IGC_RS22895 or IGC_RS10020 or IGC_RS25635 or IGC_RS13105 or IGC_RS22625).
- ATP [cytosol] + Glycyl-L-tyrosine [extracellular space] + Water [cytosol] => ADP [cytosol] + Glycyl-L-tyrosine [cytosol] + proton [cytosol] + hydrogenphosphate [cytosol]. Glycyl-L-tyrosine transport via ABC system, encoded by (IGC_RS21275 or IGC_RS25605 or IGC_RS22605 or IGC_RS25790) or (IGC_RS25595 or IGC_RS15645 or IGC_RS16200 or IGC_RS21285 or IGC_RS23075 or IGC_RS22615) or (IGC_RS22610 or IGC_RS21280 or IGC_RS25600 or IGC_RS25785 or IGC_RS27325) or (IGC_RS21265 or IGC_RS13285 or IGC_RS25630 or IGC_RS18110 or IGC_RS17290 or IGC_RS27345 or IGC_RS10015 or IGC_RS25610 or IGC_RS13105 or IGC_RS22625 or IGC_RS10020 or IGC_RS25635 or IGC_RS22895 or IGC_RS21295 or IGC_RS10025).
- Glycine [extracellular space] + proton [extracellular space] <=> Glycine [cytosol] + proton [cytosol]. Glycine Reversible Transport via Proton Symport, encoded by 1053206.3.5586_7.peg.
- Water [extracellular space] <=> Water [cytosol]. H2O Transport via Diffusion, no gene assigned.
- Hydrogen sulfide [extracellular space] <=> Hydrogen sulfide [cytosol]. h2s transport (diffusion), no gene assigned.
- ATP [cytosol] + Water [cytosol] + Protoheme [extracellular space] => ADP [cytosol] + proton [cytosol] + Protoheme [cytosol] + hydrogenphosphate [cytosol]. Heme transport via ABC system (EC 3.6.3.41), no gene assigned.
- ATP [cytosol] + Water [cytosol] + Hg2+ [cytosol] => ADP [cytosol] + proton [cytosol] + Hg2+ [extracellular space] + hydrogenphosphate [cytosol]. Mercury (Hg+2) ABC transporter, encoded by IGC_RS09205 or IGC_RS26705.
- proton [extracellular space] + L-histidine [extracellular space] <=> proton [cytosol] + L-histidine [cytosol]. L-histidine reversible transport via proton symport, no gene assigned.
- Hypoxanthine [extracellular space] => Hypoxanthine [cytosol]. Hypoxanthine transport irreversible, encoded by IGC_RS23310 or IGC_RS27145.
- ATP [cytosol] + Water [cytosol] + L-isoleucine [extracellular space] => ADP [cytosol] + proton [cytosol] + L-isoleucine [cytosol] + hydrogenphosphate [cytosol]. L-isoleucine transport via ABC system, encoded by 1053206.3.3645_26.peg or 1053206.3.3646_23.peg or 1053206.3.3647_24.peg or 1053206.3.3648_25.peg or 1053206.3.3649_22.peg.
- proton [extracellular space] + L-isoleucine [extracellular space] <=> proton [cytosol] + L-isoleucine [cytosol]. L-isoleucine reversible transport via proton symport, encoded by IGC_RS17175 or IGC_RS27165 or IGC_RS23070 or IGC_RS17880 or IGC_RS25130 or IGC_RS04880 or IGC_RS20040.
- L-isoleucine [extracellular space] + Sodium [extracellular space] => L-isoleucine [cytosol] + Sodium [cytosol]. Transport of L-Isoleucine  via Sodium Symport, encoded by 1053206.3.3521_27.peg or 1053206.3.3668_27.peg or 1053206.3.4121_27.peg or 1053206.3.4762_27.peg or 1053206.3.5177_27.peg or 1053206.3.5589_27.peg or 1053206.3.5590_27.peg or 1053206.3.967_27.peg.
- proton [extracellular space] + Inosine [extracellular space] <=> proton [cytosol] + Inosine [cytosol]. Inosine Transport in via Proton Symport, Reversible, encoded by IGC_RS02350.
- Isoniazid [extracellular space] <=> Isoniazid [cytosol]. Isoniazid permease, no gene assigned.
- ATP [cytosol] + Water [cytosol] + L-leucine [extracellular space] => ADP [cytosol] + proton [cytosol] + L-leucine [cytosol] + hydrogenphosphate [cytosol]. L-leucine transport via ABC system, encoded by 1053206.3.3645_26.peg or 1053206.3.3646_23.peg or 1053206.3.3647_24.peg or 1053206.3.3648_25.peg or 1053206.3.3649_22.peg.
- proton [extracellular space] + L-leucine [extracellular space] <=> proton [cytosol] + L-leucine [cytosol]. L-leucine reversible transport via proton symport, encoded by IGC_RS17880 or IGC_RS27165 or IGC_RS23070 or IGC_RS17175 or IGC_RS25130 or IGC_RS04880 or IGC_RS20040.
- L-leucine [extracellular space] + Sodium [extracellular space] => L-leucine [cytosol] + Sodium [cytosol]. Transport of L-Leucine via Sodium Symport, encoded by 1053206.3.3521_27.peg or 1053206.3.3668_27.peg or 1053206.3.4121_27.peg or 1053206.3.4762_27.peg or 1053206.3.5177_27.peg or 1053206.3.5589_27.peg or 1053206.3.5590_27.peg or 1053206.3.967_27.peg.
- proton [extracellular space] + L-lysine [cytosol] => proton [cytosol] + L-lysine [extracellular space]. L-lysine transport out via proton antiport (cytoplasm to extracellular), encoded by IGC_RS19180 or IGC_RS17495 or IGC_RS15405.
- proton [extracellular space] + L-lactate [extracellular space] <=> proton [cytosol] + L-lactate [cytosol]. L-Lactate Reversible Transport via Proton Symport, encoded by IGC_RS20985 or IGC_RS27560 or WP_002204488.1 or IGC_RS01655 or WP_002144826.1.
- ATP [cytosol] + Water [cytosol] + Maltohexaose [extracellular space] => ADP [cytosol] + proton [cytosol] + Maltohexaose [cytosol] + hydrogenphosphate [cytosol]. maltohexaose transport via ABC system, encoded by (IGC_RS07750 or IGC_RS25030) or (IGC_RS25025 or IGC_RS07755) or IGC_RS07730 or (IGC_RS25035 or IGC_RS07745).
- ATP [cytosol] + Water [cytosol] + maltotriose [extracellular space] => ADP [cytosol] + proton [cytosol] + maltotriose [cytosol] + hydrogenphosphate [cytosol]. Maltotriose transport via ABC system (EC 3.6.3), encoded by IGC_RS07730 and (IGC_RS25030 or IGC_RS07750) and (IGC_RS07755 or IGC_RS25025) and (IGC_RS25035 or IGC_RS07745).
- ATP [cytosol] + Water [cytosol] + Maltose [extracellular space] => ADP [cytosol] + proton [cytosol] + Maltose [cytosol] + hydrogenphosphate [cytosol]. maltose transport via ABC system (EC 3.6.3.19), encoded by IGC_RS07730 or (IGC_RS18330 or IGC_RS25015) or ((IGC_RS25035 or IGC_RS07745) and (IGC_RS25030 or IGC_RS07750) and (IGC_RS25025 or IGC_RS07755)).
- Maltose [extracellular space] + Phosphoenolpyruvate [cytosol] => Maltose 6-phosphate [cytosol] + Pyruvate [cytosol]. maltose transport via PEP:Pyr PTS, encoded by IGC_RS07565 and IGC_RS26530 and IGC_RS26530 and unknown gene.
- D-Mannose [extracellular space] + Phosphoenolpyruvate [cytosol] => D-Mannose 6-phosphate [cytosol] + Pyruvate [cytosol]. D-mannose transport via PEP:Pyr PTS, encoded by IGC_RS07565 and unknown genes.
- methanol [extracellular space] <=> methanol [cytosol]. Methanol Diffusion, no gene assigned.
- ATP [cytosol] + Water [cytosol] + L-methionyl-L-alanine [extracellular space] => ADP [cytosol] + proton [cytosol] + L-methionyl-L-alanine [cytosol] + hydrogenphosphate [cytosol]. L-methionyl-L-alanine transport via ABC system, encoded by (IGC_RS25605 or IGC_RS25790 or IGC_RS22605 or IGC_RS21275) or (IGC_RS21285 or IGC_RS23075 or IGC_RS22615 or IGC_RS16200 or IGC_RS15645 or IGC_RS25595) or (IGC_RS21280 or IGC_RS25600 or IGC_RS25785 or IGC_RS27325 or IGC_RS22610) or (IGC_RS22895 or IGC_RS10025 or IGC_RS21295 or IGC_RS22625 or IGC_RS13105 or IGC_RS25635 or IGC_RS10020 or IGC_RS25610 or IGC_RS10015 or IGC_RS27345 or IGC_RS13285 or IGC_RS21265 or IGC_RS25630 or IGC_RS17290 or IGC_RS18110).
- ATP [cytosol] + Water [cytosol] + D-Methionine [extracellular space] => ADP [cytosol] + proton [cytosol] + D-Methionine [cytosol] + hydrogenphosphate [cytosol]. D-methionine transport via ABC system, encoded by (IGC_RS26235 or IGC_RS02675 or IGC_RS02670 or WP_002145049.1 or WP_002063568.1 or WP_002145047.1) and unknown gene and (IGC_RS02665 or IGC_RS26230).
- ATP [cytosol] + Water [cytosol] + L-Methionine Sulfoxide [extracellular space] => ADP [cytosol] + proton [cytosol] + L-Methionine Sulfoxide [cytosol] + hydrogenphosphate [cytosol]. L-methionine S-oxide transport via ABC system, encoded by (IGC_RS26230 or IGC_RS02665) and unknown gene and (WP_002145049.1 or IGC_RS02670 or WP_002145047.1 or WP_002063568.1 or IGC_RS02675 or IGC_RS26235).
- ATP [cytosol] + Water [cytosol] + L-methionine-R-sulfoxide [extracellular space] => ADP [cytosol] + proton [cytosol] + L-methionine-R-sulfoxide [cytosol] + hydrogenphosphate [cytosol]. L-methionine R-oxide transport via ABC system, encoded by (IGC_RS26230 or IGC_RS02665) and unknown gene and (IGC_RS26235 or IGC_RS02675 or IGC_RS02670 or WP_002145049.1 or WP_002063568.1 or WP_002145047.1).
- ATP [cytosol] + Water [cytosol] + L-methionine [extracellular space] => ADP [cytosol] + proton [cytosol] + L-methionine [cytosol] + hydrogenphosphate [cytosol]. L-methionine transport via ABC system, encoded by 1053206.3.2866_26.peg or 1053206.3.2867_27.peg or 1053206.3.2868_28.peg or 1053206.3.538_23.peg or 1053206.3.539_24.peg or 1053206.3.5391_23.peg or 1053206.3.5392_24.peg or 1053206.3.5393_25.peg or 1053206.3.540_25.peg or 1053206.3.541_25.peg.
- proton [extracellular space] + L-methionine [extracellular space] <=> proton [cytosol] + L-methionine [cytosol]. L-methionine reversible transport via proton symport, encoded by 1053206.3.4129.peg.
- Menaquinone 8 [cytosol] <=> Menaquinone 8 [extracellular space]. Menaquinone Secretion/ Uptake (Menaquinone 8), no gene assigned.
- D-Mannitol [extracellular space] + Phosphoenolpyruvate [cytosol] => D-Mannitol 1-phosphate [cytosol] + Pyruvate [cytosol]. mannitol transport via PEP:Pyr PTS, encoded by IGC_RS07565 and unknown genes.
- ATP [cytosol] + Water [cytosol] + Mn2+ [extracellular space] => ADP [cytosol] + proton [cytosol] + Mn2+ [cytosol] + hydrogenphosphate [cytosol]. manganese transport via ABC system (EC 3.6.3.35), encoded by IGC_RS11860 and unknown gene and IGC_RS11865 and IGC_RS11870.
- proton [extracellular space] + Mn2+ [extracellular space] => proton [cytosol] + Mn2+ [cytosol]. manganese transport in via proton symport, encoded by IGC_RS18085.
- ATP [cytosol] + Water [cytosol] + Molybdate [extracellular space] => ADP [cytosol] + proton [cytosol] + Molybdate [cytosol] + hydrogenphosphate [cytosol]. molybdate transport via ABC system (EC 3.6.3.29), encoded by IGC_RS25670.
- Menaquinone 7 [cytosol] => Menaquinone 7 [extracellular space]. Menaquinone 7 secretion, no gene assigned.
- Nicotinate [extracellular space] => Nicotinate [cytosol]. Uptake of Nicotinic Acid, encoded by 1053206.3.139.peg.
- proton [extracellular space] + Sodium [cytosol] <=> proton [cytosol] + Sodium [extracellular space]. Sodium Proton Antiporter (H:Na Is 1:1), encoded by IGC_RS03940 or (IGC_RS02410 or IGC_RS23005) or IGC_RS27120 or (IGC_RS27120 and (WP_002149017.1 or IGC_RS26370 or WP_002151541.1 or WP_002145873.1)).
- Ammonium [extracellular space] <=> Ammonium [cytosol]. Transport of Ammonium ion (EC 3.2.1.18), no gene assigned.
- ATP [cytosol] + Water [cytosol] + nickel [extracellular space] => ADP [cytosol] + proton [cytosol] + nickel [cytosol] + hydrogenphosphate [cytosol]. nickel transport via ABC system (EC 3.6.3.24), encoded by IGC_RS09795.
- NMN [extracellular space] => NMN [cytosol]. NMN permease, encoded by 1053206.3.5284_8.peg.
- proton [extracellular space] + Nitrate [extracellular space] => proton [cytosol] + Nitrate [cytosol]. nitrate transport in via proton symport, encoded by IGC_RS16735.
- Nitrite [cytosol] + Nitrate [extracellular space] => Nitrite [extracellular space] + Nitrate [cytosol]. nitrate transport in via nitrite antiport, encoded by 1053206.3.3431_9.peg.
- O2 [extracellular space] => O2 [cytosol]. O2 transport in via diffusion, no gene assigned.
- proton [extracellular space] + octadecanoate (n-C18:0) [extracellular space] => proton [cytosol] + octadecanoate (n-C18:0) [cytosol]. Octadecanoate transport via proton symport, no gene assigned.
- octadecanoate (n-C18:0) [extracellular space] <=> octadecanoate (n-C18:0) [cytosol]. Fatty Acid Transport via Diffusion, no gene assigned.
- proton [extracellular space] + Orotate [extracellular space] => proton [cytosol] + Orotate [cytosol]. Orotate Transporter, no gene assigned.
- oxalate(2-) [cytosol] => oxalate(2-) [extracellular space]. Oxalate secretion by diffusion, no gene assigned.
- ATP [cytosol] + Water [cytosol] + Lead [cytosol] => ADP [cytosol] + proton [cytosol] + Lead [extracellular space] + hydrogenphosphate [cytosol]. Lead (Pb+2) ABC transporter, encoded by IGC_RS09205 or IGC_RS26705.
- Pimelate [extracellular space] <=> Pimelate [cytosol]. pimelate transport via diffusion, reversible, no gene assigned.
- ATP [cytosol] + Water [cytosol] + hydrogenphosphate [extracellular space] => ADP [cytosol] + proton [cytosol] + 2 hydrogenphosphate [cytosol]. phosphate transport via ABC system (EC 3.6.3.27), encoded by (IGC_RS06360 or IGC_RS27030) and (IGC_RS27035 or IGC_RS06355) and IGC_RS06365 and (IGC_RS06350 or IGC_RS27040).
- proton [extracellular space] + hydrogenphosphate [extracellular space] => proton [cytosol] + hydrogenphosphate [cytosol]. PIt6b irreversible, encoded by IGC_RS19985.
- 3 Sodium [extracellular space] + hydrogenphosphate [extracellular space] => 3 Sodium [cytosol] + hydrogenphosphate [cytosol]. PIt7ir, encoded by IGC_RS23150.
- Sodium [extracellular space] + (R)-Pantothenate [extracellular space] => Sodium [cytosol] + (R)-Pantothenate [cytosol]. Pantothenate sodium symporter, encoded by 1053206.3.2053_1.peg or 1053206.3.4327_1.peg.
- proton [cytosol] + Diphosphate [cytosol] => proton [extracellular space] + Diphosphate [extracellular space]. Diphosphate export via proton symport, encoded by IGC_RS19985.
- L-proline [extracellular space] <=> L-proline [cytosol]. Transport of Proline via Pat4, encoded by IGC_RS12395.
- proton [extracellular space] + L-proline [extracellular space] => proton [cytosol] + L-proline [cytosol]. L proline transport in via proton symport, encoded by IGC_RS12395.
- Sodium [extracellular space] + L-proline [extracellular space] => Sodium [cytosol] + L-proline [cytosol]. Na+/Proline-L Symporter, encoded by IGC_RS21035.
- ATP [cytosol] + Water [cytosol] + Putrescine [extracellular space] => ADP [cytosol] + proton [cytosol] + hydrogenphosphate [cytosol] + Putrescine [cytosol]. Putrescine-ABC transport (EC 3.6.3.31), encoded by IGC_RS20800 and IGC_RS20805 and unknown genes and IGC_RS20815 and IGC_RS20810.
- proton [extracellular space] + Riboflavin [extracellular space] <=> proton [cytosol] + Riboflavin [cytosol]. riboflavin transport in via proton symport reversible, encoded by IGC_RS19840.
- ATP [cytosol] + Water [cytosol] + Riboflavin [extracellular space] => ADP [cytosol] + proton [cytosol] + hydrogenphosphate [cytosol] + Riboflavin [cytosol]. Riboflavin Transport (ATP Dependent), encoded by 1053206.3.4081.peg.
- Phosphoenolpyruvate [cytosol] + Salicin [extracellular space] => Pyruvate [cytosol] + Salicin 6-phosphate [cytosol]. salicin transport via PEP:Pyr PTS, encoded by unknown gene and IGC_RS22435 and IGC_RS22435 and IGC_RS22435 and IGC_RS07565.
- Phosphoenolpyruvate [cytosol] + D-glucitol [extracellular space] => Pyruvate [cytosol] + D-Sorbitol 6-phosphate [cytosol]. D sorbitol transport via PEPPyr PTS, encoded by unknown gene and IGC_RS07565 and unknown genes.
- proton [extracellular space] + sulfate [extracellular space] <=> proton [cytosol] + sulfate [cytosol]. sulfate transport in via proton symport, encoded by IGC_RS22725 or IGC_RS27355.
- ATP [cytosol] + Water [cytosol] + Spermidine [extracellular space] => ADP [cytosol] + proton [cytosol] + hydrogenphosphate [cytosol] + Spermidine [cytosol]. spermidine transport via ABC system (EC 3.6.3.31), encoded by unknown gene and IGC_RS20800 and IGC_RS20805 and IGC_RS20810 and IGC_RS20815 and unknown genes.
- proton [extracellular space] + Succinate [extracellular space] <=> proton [cytosol] + Succinate [cytosol]. succinate transport via proton symport, no gene assigned.
- Phosphoenolpyruvate [cytosol] + Sucrose [extracellular space] => Pyruvate [cytosol] + Sucrose 6-phosphate [cytosol]. sucrose transport via PEP:Pyr PTS (EC 2.7.1.69), encoded by unknown gene and (IGC_RS24990 or IGC_RS25250) and (IGC_RS24990 or IGC_RS25250) and IGC_RS07565.
- ATP [cytosol] + Water [cytosol] + sulfate [extracellular space] => ADP [cytosol] + proton [cytosol] + hydrogenphosphate [cytosol] + sulfate [cytosol]. sulfate transport via ABC system (EC 3.6.3.25), encoded by IGC_RS21820 and IGC_RS21815 and IGC_RS21805 and IGC_RS21810.
- proton [extracellular space] + Thymidine [extracellular space] <=> proton [cytosol] + Thymidine [cytosol]. Thymidine Transport in via Proton Symport Reversible, encoded by IGC_RS02350.
- ATP [cytosol] + Water [cytosol] + Thiamin [extracellular space] => ADP [cytosol] + proton [cytosol] + hydrogenphosphate [cytosol] + Thiamin [cytosol]. thiamine transport via ABC system, encoded by 1053206.3.4833_23.peg or 1053206.3.4834_24.peg or 1053206.3.4835_25.peg or 1053206.3.5468_24.peg or 1053206.3.5469_23.peg or 1053206.3.5470_25.peg or 1053206.3.731_25.peg.
- proton [cytosol] + Thiamin [extracellular space] <=> proton [extracellular space] + Thiamin [cytosol]. Thiamine Transport in via Proton Antiport, no gene assigned.
- proton [extracellular space] + L-threonine [extracellular space] <=> proton [cytosol] + L-threonine [cytosol]. L-threonine reversible transport via proton symport, no gene assigned.
- Phosphoenolpyruvate [cytosol] + Trehalose [extracellular space] => Pyruvate [cytosol] + alpha,alpha-Trehalose 6-phosphate [cytosol]. trehalose transport via PEP:Pyr PTS (EC 2.7.1.69), encoded by unknown gene and IGC_RS27465 and IGC_RS27465 and IGC_RS07565.
- ATP [cytosol] + Water [cytosol] + thiosulfate(2-) [extracellular space] => ADP [cytosol] + proton [cytosol] + hydrogenphosphate [cytosol] + thiosulfate(2-) [cytosol]. thiosulfate transport via ABC system (EC 3.6.3.25), encoded by IGC_RS21820 or IGC_RS21805.
- proton [extracellular space] + uracil [extracellular space] => proton [cytosol] + uracil [cytosol]. uracil transport in via proton symport, encoded by IGC_RS08370.
- Urea [extracellular space] <=> Urea [cytosol]. Urea Transport via Facilitate Diffusion, encoded by IGC_RS09790.
- proton [extracellular space] + Uridine [extracellular space] <=> proton [cytosol] + Uridine [cytosol]. Uridine Transport in via Proton Symport Reversible, encoded by IGC_RS02350.
- ATP [cytosol] + Water [cytosol] + L-valine [extracellular space] => ADP [cytosol] + proton [cytosol] + hydrogenphosphate [cytosol] + L-valine [cytosol]. L-valine transport via ABC system, encoded by 1053206.3.3645_26.peg or 1053206.3.3646_23.peg or 1053206.3.3647_24.peg or 1053206.3.3648_25.peg or 1053206.3.3649_22.peg.
- proton [extracellular space] + L-valine [extracellular space] <=> proton [cytosol] + L-valine [cytosol]. L-valine reversible transport via proton symport, encoded by IGC_RS20040 or IGC_RS04880 or IGC_RS25130 or IGC_RS17175 or IGC_RS27165 or IGC_RS17880 or IGC_RS23070.
- Sodium [extracellular space] + L-valine [extracellular space] => Sodium [cytosol] + L-valine [cytosol]. L-Valine Transport in via Sodium Symport, encoded by 1053206.3.3521_27.peg or 1053206.3.3668_27.peg or 1053206.3.4121_27.peg or 1053206.3.4762_27.peg or 1053206.3.5177_27.peg or 1053206.3.5589_27.peg or 1053206.3.5590_27.peg or 1053206.3.967_27.peg.
- proton [extracellular space] + Xanthine [extracellular space] => proton [cytosol] + Xanthine [cytosol]. xanthine transport in via proton symport, encoded by 1053206.3.164.peg or 1053206.3.3993.peg or 1053206.3.440.peg.
- L-glutamate [extracellular space] + Sodium [extracellular space] => L-glutamate [cytosol] + Sodium [cytosol]. Major Facilitator (Mfs) Tcdb:2.A.18.6.3, encoded by IGC_RS20290 or IGC_RS01695.
- Chloride [extracellular space] <=> Chloride [cytosol]. Major Facilitator(MFS) TCDB:2.A.1.14.6, encoded by WP_002144646.1 or IGC_RS00785.
- proton [extracellular space] + L-serine [extracellular space] => proton [cytosol] + L-serine [cytosol]. Major Facilitator (Mfs) Tcdb:2.A.18.8.1, encoded by IGC_RS27150 or IGC_RS10700.
- L-serine [extracellular space] <=> L-serine [cytosol]. Major Facilitator (Mfs) Tcdb:2.A.1.44.1, encoded by 1053206.3.2168_12.peg.
- 7-Aminoclonazepam [extracellular space] <=> 7-Aminoclonazepam [cytosol]. 7-Aminoclonazepam transport, reversible, hypothetical reaction, no gene assigned.
- 7-Amino Nitrozepam [extracellular space] <=> 7-Amino Nitrozepam [cytosol]. 7-Amino Nitrozepam transport, reversible, hypothetical reaction, no gene assigned.
- Chloramphenicol [extracellular space] <=> Chloramphenicol [cytosol]. Chloramphenicol transport, reversible, hypothetical reaction, no gene assigned.
- Clonazepam [extracellular space] <=> Clonazepam [cytosol]. Clonazepam transport, reversible, hypothetical reaction, no gene assigned.
- Nitrosochloramphenicol [extracellular space] <=> Nitrosochloramphenicol [cytosol]. Nitrosochloramphenicol transport, reversible, hypothetical reaction, no gene assigned.
- Nitrazepam, Benzalin, Neozepam [extracellular space] <=> Nitrazepam, Benzalin, Neozepam [cytosol]. Nitrazepam transport, reversible, hypothetical reaction, no gene assigned.
- ATP [cytosol] + Cu2+ [extracellular space] + Water [cytosol] => ADP [cytosol] + Cu2+ [cytosol] + proton [cytosol] + hydrogenphosphate [cytosol]. Copper transport via ABC system (EC 3.6.3.4), encoded by IGC_RS09205 or IGC_RS26705.
- ATP [cytosol] + Cu2+ [cytosol] + Water [cytosol] => ADP [cytosol] + Cu2+ [extracellular space] + proton [cytosol] + hydrogenphosphate [cytosol]. Copper export via ATPase (EC 3.6.3, 3.6.3.4), encoded by IGC_RS09205 or IGC_RS26705.
- ATP [cytosol] + Water [cytosol] + magnesium [extracellular space] => ADP [cytosol] + proton [cytosol] + magnesium [cytosol] + hydrogenphosphate [cytosol]. magnesium transport via ABC system (EC 3.6.3.2), no gene assigned.
- magnesium [cytosol] <=> magnesium [extracellular space]. magnesium transport in/out via permease (no H+), encoded by (WP_002148556.1 or WP_002149257.1 or WP_002147864.1 or WP_002150653.1) or (IGC_RS07380 or WP_002145900.1 or IGC_RS17245).
- ATP [cytosol] + Water [cytosol] + D-ribose [cytosol] => ADP [cytosol] + proton [cytosol] + hydrogenphosphate [cytosol] + D-ribose [extracellular space]. D-ribose transport out via ABC system, encoded by IGC_RS27295 and IGC_RS27280 and (IGC_RS23320 or IGC_RS27290) and (IGC_RS27285 or IGC_RS23325).
- ATP [cytosol] + Water [cytosol] + D-ribose [extracellular space] => ADP [cytosol] + proton [cytosol] + hydrogenphosphate [cytosol] + D-ribose [cytosol]. D-ribose transport via ABC system (EC 3.6.3.17), encoded by IGC_RS27295 and IGC_RS27280 and (IGC_RS27290 or IGC_RS23320) and (IGC_RS23325 or IGC_RS27285).

Subsystem: Transport, extracellular